Nitrogen metabolism in Bacillus cereus VD022
Subsystem of AGORA2 Bacillus cereus VD022, a genome-scale metabolic model of Bacillus cereus VD022, version 2.01. It holds 6 reactions and 5 genes.

reaction | equation | compartment | EC | gene rule | PMID
CBMTHL: carbamate hydro-lyase | Cyanate + H2O → Carbamate | cytosol | 4.2.1.104 | IC1_RS26075 or WP_033669095.1 | -
CBMTHL2: carbamate hydro-lyase | Carbamate + 2 H+ ⇌ CO2 + Ammonium | cytosol | 4.2.1.104 | WP_033669095.1 or IC1_RS26075 | -
CYNTCNL: Cyanate C-N-lyase | Cyanate + H+ + Bicarbonate ⇌ Carbamate + CO2 | cytosol | - | IC1_RS26075 or WP_033669095.1 | -
HAMNOR: NADH:hydroxylamine oxidoreductase | H2O + NAD+ + Ammonium ⇌ 2 H+ + Hydroxylamine + NADH | cytosol | - | IC1_RS07850 or WP_002082429.1 | -
NODOx: nitric oxide dioxygenase | NADH + 2 Nitric oxide + 2 O2 → H+ + NAD+ + 2 Nitrate | cytosol | 1.14.12.17 | 718223.3.3550_87.peg | -
NODOy: nitric oxide dioxygenase | NADPH + 2 Nitric oxide + 2 O2 → H+ + NADP+ + 2 Nitrate | cytosol | 1.14.12.17 | 718223.3.3550_87.peg | -